# Cardiolipin Biosynthesis CL(18:1(9Z)/18:1(11Z)/18:3(9Z,12Z,15Z)/20:0) (SMP0099402, PW100425)

Organism: Drosophila melanogaster
Category: Metabolic

## Description
Cardiolipin (CL) is an important component of the inner mitochondrial membrane where it constitutes about 20% of the total lipid composition. It is essential for the optimal function of numerous enzymes that are involved in mitochondrial energy metabolism (Wikipedia). Cardiolipin biosynthesis occurs mainly in the mitochondria, but there also exists an alternative synthesis route for CDP-diacylglycerol that takes place in the endoplasmic reticulum. This second route may supplement this pathway. All membrane-localized enzymes are coloured dark green in the image. First, dihydroxyacetone phosphate (or glycerone phosphate) from glycolysis is used by the cytosolic enzyme glycerol-3-phosphate dehydrogenase [NAD(+)] to synthesize sn-glycerol 3-phosphate. Second, the mitochondrial outer membrane enzyme glycerol-3-phosphate acyltransferase esterifies an acyl-group to the sn-1 position of sn-glycerol 3-phosphate to form 1-acyl-sn-glycerol 3-phosphate (lysophosphatidic acid or LPA). Third, the enzyme 1-acyl-sn-glycerol-3-phosphate acyltransferase converts LPA into phosphatidic acid (PA or 1,2-diacyl-sn-glycerol 3-phosphate) by esterifying an acyl-group to the sn-2 position of the glycerol backbone. PA is then transferred to the inner mitochondrial membrane to continue cardiolipin synthesis. Fourth, magnesium-dependent phosphatidate cytidylyltransferase catalyzes the conversion of PA into CDP-diacylglycerol. Fifth, CDP-diacylglycerol--glycerol-3-phosphate 3-phosphatidyltransferase synthesizes phosphatidylglycerophosphate (PGP). Sixth, phosphatidylglycerophosphatase and protein-tyrosine phosphatase dephosphorylates PGP to form phosphatidylglycerol (PG). Last, cardiolipin synthase catalyzes the synthesis of cardiolipin by transferring a phosphatidyl group from a second CDP-diacylglycerol to PG. It requires a divalent metal cation cofactor.

## Proteins
Phosphatidate cytidylyltransferase (CdsA-RA, B6IDT4); BcDNA.GH07066 (mino, Q9Y137); 1-acyl-sn-glycerol-3-phosphate acyltransferase (Agpat1, Q9VYJ4); Glycerol-3-phosphate dehydrogenase [NAD(+)], cytoplasmic (Gpdh, Q9VML0); CDP-diacylglycerol--glycerol-3-phosphate 3-phosphatidyltransferase (PL D, Q9VE36); Phosphatidylglycerophosphatase and protein-tyrosine phosphatase 1 (PTPMT1, Q9VCI6); Probable cardiolipin synthase (CMP-forming) (CLS, Q9VBN4)

## Metabolites
CDP-DG(18:1(9Z)/18:1(11Z)); CDP-DG(18:3(9Z,12Z,15Z)/20:0); CL(18:1(9Z)/18:1(11Z)/18:3(9Z,12Z,15Z)/20:0); Coenzyme A; Cytidine monophosphate; Cytidine triphosphate; Dihydroxyacetone phosphate; Glycerol 3-phosphate; Hydrogen Ion; LPA(18:1(9Z)/0:0); NAD; NADH; Oleoyl-CoA; PA(18:1(9Z)/18:1(11Z)); PG(18:1(9Z)/18:1(11Z)); PGP(18:1(9Z)/18:1(11Z)); Phosphate; Pyrophosphate; Water; cis-Vaccenoyl-CoA

## Steps
1. NADH + Dihydroxyacetone phosphate + Hydrogen Ion => NAD + Glycerol 3-phosphate; catalysed by Glycerol-3-phosphate dehydrogenase [NAD(+)], cytoplasmic (Gpdh)
2. Oleoyl-CoA + Glycerol 3-phosphate => Coenzyme A + LPA(18:1(9Z)/0:0); catalysed by BcDNA.GH07066 (mino)
3. LPA(18:1(9Z)/0:0) + cis-Vaccenoyl-CoA => Coenzyme A + PA(18:1(9Z)/18:1(11Z)); catalysed by 1-acyl-sn-glycerol-3-phosphate acyltransferase (Agpat1)
4. Transport: PA(18:1(9Z)/18:1(11Z)) [Mitochondrial Outer Membrane] => PA(18:1(9Z)/18:1(11Z)) [Mitochondrial Inner Membrane]
5. Cytidine triphosphate + PA(18:1(9Z)/18:1(11Z)) => CDP-DG(18:1(9Z)/18:1(11Z)) + Pyrophosphate; catalysed by Phosphatidate cytidylyltransferase (CdsA-RA); EC 2.7.7.41
6. CDP-DG(18:1(9Z)/18:1(11Z)) + Glycerol 3-phosphate => Cytidine monophosphate + PGP(18:1(9Z)/18:1(11Z)); catalysed by CDP-diacylglycerol--glycerol-3-phosphate 3-phosphatidyltransferase (PL D); EC 2.7.8.5
7. Water + PGP(18:1(9Z)/18:1(11Z)) => PG(18:1(9Z)/18:1(11Z)) + Phosphate; catalysed by Phosphatidylglycerophosphatase and protein-tyrosine phosphatase 1 (PTPMT1)
8. PG(18:1(9Z)/18:1(11Z)) + CDP-DG(18:3(9Z,12Z,15Z)/20:0) => Cytidine monophosphate + CL(18:1(9Z)/18:1(11Z)/18:3(9Z,12Z,15Z)/20:0); catalysed by Probable cardiolipin synthase (CMP-forming) (CLS)

## Linked pathways
Glycolysis via Dihydroxyacetone phosphate